Cardiolipin Biosynthesis CL(11:0/a-13:0/i-18:0/19:0) (SMP0260442)

Organism: Mus musculus
Category: Metabolite Pathway / Metabolic

Description:
Cardiolipin (CL) is an important component of the inner mitochondrial membrane where it constitutes about 20% of the total lipid composition. It is essential for the optimal function of numerous enzymes that are involved in mitochondrial energy metabolism (Wikipedia). Cardiolipin biosynthesis occurs mainly in the mitochondria, but there also exists an alternative synthesis route for CDP-diacylglycerol that takes place in the endoplasmic reticulum. This second route may supplement this pathway. All membrane-localized enzymes are coloured dark green in the image. First, dihydroxyacetone phosphate (or glycerone phosphate) from glycolysis is used by the cytosolic enzyme glycerol-3-phosphate dehydrogenase [NAD(+)] to synthesize sn-glycerol 3-phosphate. Second, the mitochondrial outer membrane enzyme glycerol-3-phosphate acyltransferase esterifies an acyl-group to the sn-1 position of sn-glycerol 3-phosphate to form 1-acyl-sn-glycerol 3-phosphate (lysophosphatidic acid or LPA). Third, the enzyme 1-acyl-sn-glycerol-3-phosphate acyltransferase converts LPA into phosphatidic acid (PA or 1,2-diacyl-sn-glycerol 3-phosphate) by esterifying an acyl-group to the sn-2 position of the glycerol backbone. PA is then transferred to the inner mitochondrial membrane to continue cardiolipin synthesis. Fourth, magnesium-dependent phosphatidate cytidylyltransferase catalyzes the conversion of PA into CDP-diacylglycerol. Fifth, CDP-diacylglycerol--glycerol-3-phosphate 3-phosphatidyltransferase synthesizes phosphatidylglycerophosphate (PGP). Sixth, phosphatidylglycerophosphatase and protein-tyrosine phosphatase dephosphorylates PGP to form phosphatidylglycerol (PG). Last, cardiolipin synthase catalyzes the synthesis of cardiolipin by transferring a phosphatidyl group from a second CDP-diacylglycerol to PG. It requires a divalent metal cation cofactor.

Proteins:
Glycerol-3-phosphate dehydrogenase [NAD(+)], cytoplasmic (Gpd1, P13707); Glycerol-3-phosphate dehydrogenase [NAD(+)], cytoplasmic (Gpd1, Q5DTS5); 1-Acyl-sn-glycerol-3-phosphate acyltransferase epsilon (Agpat5, Q9D1E8); 1-acyl-sn-glycerol-3-phosphate acyltransferase epsilon (Agpat5, Q8CGN6); Phosphatidate cytidylyltransferase 2 (Cds2, Q99L43); Phosphatidate cytidylyltransferase 2 (Cds2, Q6NSU1); CDP-diacylglycerol--glycerol-3-phosphate 3-phosphatidyltransferase, mitochondrial (Pgs1, Q8BHF7); CDP-diacylglycerol--glycerol-3-phosphate 3-phosphatidyltransferase, mitochondrial (Pgs1, Q8R4R7); Phosphatidylglycerophosphatase and protein-tyrosine phosphatase 1 (Ptpmt1, Q66GT5); Phosphatidylglycerophosphatase and protein-tyrosine phosphatase 1 (Ptpmt1, Q9D622); Glycerol-3-phosphate acyltransferase

Genes in the diagram:
Gpam

Metabolites:
Anteisotridecanoyl-CoA; Coenzyme A; Cytidine monophosphate; Cytidine triphosphate; Dihydroxyacetone phosphate; Glycerol 3-phosphate; Hydrogen Ion; NAD; NADH; PG(16:0/16:0); Phosphate; Pyrophosphate; Undecanoyl-CoA; Water

Reactions among these elements:
1. Dihydroxyacetone phosphate + NADH => Glycerol 3-phosphate + NAD; enzyme: Glycerol-3-phosphate dehydrogenase [NAD(+)], cytoplasmic (Gpd1)

References:
PMID 3027100, PMID 3755721, PMID 3015943, PMID 1721057, PMID 16682971, PMID 16141072